A KEGG organism pathway
Organism: Synechococcus sp. WH 7803 (Prokaryotes > Bacteria > Cyanobacteriota > Synechococcus) (part 6 of 6)
Genes are placed on KEGG's reference pathway by orthology. The organism may not use every step.

Further reactions
* sn-Glycerol 3-phosphate <=> Glycerone phosphate. sn-Glycerol 3-phosphate + FAD <=> Glycerone phosphate + FADH2 (R00848, EC 1.1.5.3). Catalysed by glycerol-3-phosphate dehydrogenase: SynWH7803_0546.
* sn-Glycerol 3-phosphate <=> 1-Acyl-sn-glycerol 3-phosphate. Acyl phosphate + sn-Glycerol 3-phosphate <=> 1-Acyl-sn-glycerol 3-phosphate + Orthophosphate (R12241, EC 2.3.1.275). Catalysed by acyl phosphate:glycerol-3-phosphate acyltransferase: SynWH7803_1935.
* 1,2-Diacyl-sn-glycerol <=> Phosphatidate. ATP + 1,2-Diacyl-sn-glycerol <=> ADP + Phosphatidate (R02240, EC 2.7.1.107). Catalysed by diacylglycerol kinase (ATP): dgkA (SynWH7803_2328).
* 1,2-Diacyl-sn-glycerol <=> 3-D-Glucosyl-1,2-diacylglycerol. UDP-glucose + 1,2-Diacyl-sn-glycerol <=> UDP + 3-D-Glucosyl-1,2-diacylglycerol (R02689, EC 2.4.1.336). Catalysed by 1,2-diacylglycerol 3-beta-glucosyltransferase: Glycosyltransferase of family GT2 (SynWH7803_0061).
* 3-D-Glucosyl-1,2-diacylglycerol <=> 1,2-Diacyl-3-beta-D-galactosyl-sn-glycerol (R11080, EC 5.1.3.34). Catalysed by monoglucosyldiacylglycerol epimerase: SynWH7803_1831.
* N-Acetyl-D-glucosamine 6-phosphate <=> D-Glucosamine 6-phosphate. N-Acetyl-D-glucosamine 6-phosphate + H2O <=> D-Glucosamine 6-phosphate + Acetate (R02059, EC 3.5.1.25). Catalysed by N-acetylglucosamine-6-phosphate deacetylase: nagA (SynWH7803_2305).
* N-Acetyl-D-glucosamine 6-phosphate <=> N-Acetyl-D-mannosamine 6-phosphate (R02087, EC 5.1.3.9). Catalysed by N-acylglucosamine-6-phosphate 2-epimerase: nanE (SynWH7803_1865).
* N-Acetyl-D-glucosamine 6-phosphate <=> N-Acetylmuramic acid 6-phosphate. (R)-Lactate + N-Acetyl-D-glucosamine 6-phosphate <=> N-Acetylmuramic acid 6-phosphate + H2O (R08555, EC 4.2.1.126). Catalysed by N-acetylmuramic acid 6-phosphate etherase: SynWH7803_1249.
* 3-(Methylthio)propanoate <=> 1,2-Dihydroxy-5-(methylthio)pent-1-en-3-one. 1,2-Dihydroxy-5-(methylthio)pent-1-en-3-one + Oxygen <=> 3-(Methylthio)propanoate + Formate + CO (R07363, EC 1.13.11.53). Catalysed by 1,2-dihydroxy-3-keto-5-methylthiopentene dioxygenase: SynWH7803_0560.
* CDP-diacylglycerol <=> Phosphatidylglycerophosphate. CDP-diacylglycerol + sn-Glycerol 3-phosphate <=> CMP + Phosphatidylglycerophosphate (R01801, EC 2.7.8.5). Catalysed by CDP-diacylglycerol---glycerol-3-phosphate 3-phosphatidyltransferase: pgsA (SynWH7803_1165).
* Phosphatidylglycerophosphate <=> Phosphatidylglycerol. Phosphatidylglycerophosphate + H2O <=> Phosphatidylglycerol + Orthophosphate (R02029, EC 3.1.3.27). Catalysed by phosphatidylglycerophosphatase: SynWH7803_1155.
* D-Glucose 6-phosphate <=> D-Glucose. ATP + D-Glucose <=> ADP + D-Glucose 6-phosphate (R00299, EC 2.7.1.2). Catalysed by glucokinase: glk; glucokinase: SynWH7803_0763.
* D-Glucose 6-phosphate <=> D-Fructose 6-phosphate (R00771, EC 5.3.1.9). Catalysed by glucose-6-phosphate isomerase: pgi.
* Glutathione <=> Cys-Gly. Glutathione + H2O <=> Cys-Gly + L-Glutamate (R00494, EC 3.4.19.13). Catalysed by gamma-glutamyltranspeptidase / glutathione hydrolase: ggt (SynWH7803_0866).
* Cys-Gly <=> Glycine + L-Cysteine. Cys-Gly + H2O <=> L-Cysteine + Glycine (R00899, EC 3.4.11.1, 3.4.11.2). Catalysed by leucyl aminopeptidase: pepA (SynWH7803_1951); aminopeptidase N: pepN (SynWH7803_1555).
* Glutathione <=> (5-L-Glutamyl)-L-amino acid. Glutathione + L-Amino acid <=> Cys-Gly + (5-L-Glutamyl)-L-amino acid (R01262, EC 2.3.2.2). Catalysed by gamma-glutamyltranspeptidase / glutathione hydrolase: ggt.
* Glutathione <=> R-S-Glutathione. RX + Glutathione <=> Halide + R-S-Glutathione (R03522, EC 2.5.1.18). Catalysed by glutathione S-transferase: SynWH7803_0820, SynWH7803_1528, gst (SynWH7803_2216).
* R-S-Glutathione <=> R-S-Cysteinylglycine. R-S-Glutathione + H2O <=> R-S-Cysteinylglycine + L-Glutamate (R03916, EC 2.3.2.2). Catalysed by gamma-glutamyltranspeptidase / glutathione hydrolase: ggt.
* R-S-Cysteinylglycine <=> S-Substituted L-cysteine. R-S-Cysteinylglycine + H2O <=> S-Substituted L-cysteine + Glycine (R04951, EC 3.4.11.1, 3.4.11.2). Catalysed by leucyl aminopeptidase: pepA; aminopeptidase N: pepN.
* Glutathione disulfide <=> Glutathione. 2 Glutathione + NADP+ <=> Glutathione disulfide + NADPH + H+ (R00115, EC 1.8.1.7). Catalysed by glutathione reductase (NADPH): gor (SynWH7803_0706).
* Glutathione disulfide <=> Glutathione. Hydrogen peroxide + 2 Glutathione <=> Glutathione disulfide + 2 H2O (R00274, EC 1.11.1.9). Catalysed by glutathione peroxidase: SynWH7803_0151.
* L-Fuculose 1-phosphate <=> Glycerone phosphate. L-Fuculose 1-phosphate <=> Glycerone phosphate + (S)-Lactaldehyde (R02262, EC 4.1.2.17). Catalysed by L-fuculose-phosphate aldolase: fucA.
* 4-Hydroxy-2-oxoglutarate <=> Glyoxylate. 4-Hydroxy-2-oxoglutarate <=> Pyruvate + Glyoxylate (R00470, EC 4.1.3.42). Catalysed by 2-dehydro-3-deoxyphosphogluconate aldolase / (4S)-4-hydroxy-2-oxoglutarate aldolase: kdgA.
* L-Asparagine <=> L-Aspartate. L-Asparagine + H2O <=> L-Aspartate + Ammonia (R00485, EC 3.5.1.1). Catalysed by L-asparaginase: SynWH7803_1425, yccC (SynWH7803_2334).
* ITP <=> IMP. ITP + H2O <=> IMP + Diphosphate (R00720, EC 3.6.1.66). Catalysed by XTP/dITP diphosphohydrolase: SynWH7803_0277.
* ITP <=> IDP. ATP + IDP <=> ADP + ITP (R00722, EC 2.7.4.6). Catalysed by nucleoside-diphosphate kinase: ndk.
* Ethanol <=> Acetaldehyde. Ethanol + NADP+ <=> Acetaldehyde + NADPH + H+ (R00746, EC 1.1.1.2). Catalysed by alcohol/geraniol dehydrogenase (NADP+): SynWH7803_0815.
* Ethanol <=> Acetaldehyde. Ethanol + NAD+ <=> Acetaldehyde + NADH + H+ (R00754, EC 1.1.1.1). Catalysed by S-(hydroxymethyl)glutathione dehydrogenase / alcohol dehydrogenase: adhC.
* Sucrose 6'-phosphate <=> UDP-glucose. UDP-glucose + D-Fructose 6-phosphate <=> UDP + Sucrose 6'-phosphate (R00766, EC 2.4.1.14). Catalysed by sucrose-phosphate synthase: Glycosyltransferase of family GT4 (SynWH7803_2527).
* D-Ribose <=> D-Ribose 5-phosphate. ATP + D-Ribose <=> ADP + D-Ribose 5-phosphate (R01051, EC 2.7.1.15). Catalysed by ribokinase: rbsK (SynWH7803_0794).
* ADP-ribose <=> D-Ribose 5-phosphate. ADP-ribose + H2O <=> AMP + D-Ribose 5-phosphate (R01054, EC 3.6.1.13, 3.6.1.-). Catalysed by ADP-ribose diphosphatase: SynWH7803_0261.
* O-Acetyl-L-homoserine <=> L-Homocysteine. O-Acetyl-L-homoserine + Hydrogen sulfide <=> L-Homocysteine + Acetate (R01287, EC 2.5.1.49). Catalysed by O-acetylhomoserine (thiol)-lyase: cysD.
* Acyl-[acyl-carrier protein] <=> trans-2,3-Dehydroacyl-[acyl-carrier protein]. Acyl-[acyl-carrier protein] + NADP+ <=> trans-2,3-Dehydroacyl-[acyl-carrier protein] + NADPH + H+ (R01404, EC 1.3.1.10). Catalysed by enoyl-[acyl-carrier protein] reductase I: fabI.
* 5-Methylcytosine <=> Thymine. 5-Methylcytosine + H2O <=> Thymine + Ammonia (R01411, EC 3.5.4.1). Catalysed by cytosine/creatinine deaminase: codA.
* Cob(I)alamin <=> Cobamide coenzyme. ATP + Cob(I)alamin <=> Triphosphate + Cobamide coenzyme (R01492, EC 2.5.1.17). Catalysed by cob(I)alamin adenosyltransferase: cobA; cob(I)alamin adenosyltransferase: SynWH7803_0449, cobO.
* Deoxycytidine <=> dCMP. dCMP + H2O <=> Deoxycytidine + Orthophosphate (R01664, EC 3.1.3.5). Catalysed by 5'/3'-nucleotidase: surE.
* Pyridoxal <=> Pyridoxine. Pyridoxine + NADP+ <=> Pyridoxal + NADPH + H+ (R01708, EC 1.1.1.65). Catalysed by pyridoxine 4-dehydrogenase: SynWH7803_0470.
* Pyridoxal <=> Pyridoxamine. Pyridoxamine + H2O + Oxygen <=> Pyridoxal + Ammonia + Hydrogen peroxide (R01710, EC 1.4.3.5). Catalysed by pyridoxamine 5'-phosphate oxidase: SynWH7803_0817.
* Pyridoxal <=> Pyridoxine. Pyridoxine + Oxygen <=> Pyridoxal + Hydrogen peroxide (R01711, EC 1.4.3.5). Catalysed by pyridoxamine 5'-phosphate oxidase: SynWH7803_0817.
* (R)-S-Lactoylglutathione <=> (R)-Lactate. (R)-S-Lactoylglutathione + H2O <=> Glutathione + (R)-Lactate (R01736, EC 3.1.2.6). Catalysed by hydroxyacylglutathione hydrolase: gloB (SynWH7803_0694).
* O-Acetyl-L-homoserine <=> L-Homoserine. Acetyl-CoA + L-Homoserine <=> CoA + O-Acetyl-L-homoserine (R01776, EC 2.3.1.31). Catalysed by homoserine O-succinyltransferase/O-acetyltransferase: metA.
* O-Acetyl-L-homoserine <=> L-Homocysteine. O-Acetyl-L-homoserine + Thiosulfate + Thioredoxin + H+ <=> L-Homocysteine + Sulfite + Thioredoxin disulfide + Acetate (R02026). Catalysed by cystathionine gamma-synthase: metB; O-acetylhomoserine (thiol)-lyase: cysD.
* Imidazole-4-acetaldehyde <=> Imidazole-4-acetate. Imidazole-4-acetaldehyde + NAD+ + H2O <=> Imidazole-4-acetate + NADH + H+ (R04065, EC 1.2.1.3). Catalysed by aldehyde dehydrogenase (NAD+): SynWH7803_0544.
* N-Methylhistamine <=> Methylimidazole acetaldehyde. N-Methylhistamine + H2O + Oxygen <=> Methylimidazole acetaldehyde + Ammonia + Hydrogen peroxide (R04674, EC 1.4.3.4). Catalysed by monoamine oxidase: SynWH7803_0067.
* Nicotinamide-beta-riboside <=> Nicotinamide D-ribonucleotide. Nicotinamide D-ribonucleotide + H2O <=> Nicotinamide-beta-riboside + Orthophosphate (R02323, EC 3.1.3.5). Catalysed by 5'/3'-nucleotidase: surE.
* Nicotinamide D-ribonucleotide <=> NAD+. ATP + Nicotinamide D-ribonucleotide <=> Diphosphate + NAD+ (R00137, EC 2.7.7.18). Catalysed by nicotinate-nucleotide adenylyltransferase: nadD.
* Deoxyuridine <=> dUMP. dUMP + H2O <=> Deoxyuridine + Orthophosphate (R02102, EC 3.1.3.5). Catalysed by 5'/3'-nucleotidase: surE.
* (R)-S-Lactoylglutathione <=> Methylglyoxal. (R)-S-Lactoylglutathione <=> Glutathione + Methylglyoxal (R02530, EC 4.4.1.5). Catalysed by lactoylglutathione lyase: gloA (SynWH7803_2378).
* beta-D-Fructose 6-phosphate <=> alpha-D-Glucose 6-phosphate. alpha-D-Glucose 6-phosphate <=> beta-D-Fructose 6-phosphate (R02740, EC 5.3.1.9). Catalysed by glucose-6-phosphate isomerase: pgi.
* 2-Deoxy-D-ribose 5-phosphate <=> D-Glyceraldehyde 3-phosphate. 2-Deoxy-D-ribose 5-phosphate <=> D-Glyceraldehyde 3-phosphate + Acetaldehyde (R01066, EC 4.1.2.4). Catalysed by deoxyribose-phosphate aldolase: deoC (SynWH7803_0577).
* 2-Deoxy-D-ribose 5-phosphate <=> Deoxyribose. 2-Deoxy-D-ribose 5-phosphate + ADP <=> Deoxyribose + ATP (R02750, EC 2.7.1.15). Catalysed by ribokinase: rbsK.
* 3-Oxoacyl-[acyl-carrier protein] <=> (3R)-3-Hydroxyacyl-[acyl-carrier protein]. (3R)-3-Hydroxyacyl-[acyl-carrier protein] + NADP+ <=> 3-Oxoacyl-[acyl-carrier protein] + NADPH + H+ (R02767, EC 1.1.1.100). Catalysed by 3-oxoacyl-[acyl-carrier protein] reductase: fabG.
* (3R)-3-Hydroxyacyl-[acyl-carrier protein] <=> trans-2,3-Dehydroacyl-[acyl-carrier protein]. (3R)-3-Hydroxyacyl-[acyl-carrier protein] <=> trans-2,3-Dehydroacyl-[acyl-carrier protein] + H2O (R10208, EC 4.2.1.59). Catalysed by 3-hydroxyacyl-[acyl-carrier-protein] dehydratase: fabZ.
* UDP-N-acetylmuramoyl-L-alanine <=> UDP-N-acetylmuramoyl-L-alanyl-D-glutamate. ATP + UDP-N-acetylmuramoyl-L-alanine + D-Glutamate <=> ADP + Orthophosphate + UDP-N-acetylmuramoyl-L-alanyl-D-glutamate (R02783, EC 6.3.2.9). Catalysed by UDP-N-acetylmuramoylalanine--D-glutamate ligase: murD (SynWH7803_1984).
* UDP-N-acetylmuramoyl-L-alanyl-gamma-D-glutamyl-L-lysine <=> UDPMurNAc(oyl-L-Ala-D-gamma-Glu-L-Lys-D-Ala-D-Ala). ATP + UDP-N-acetylmuramoyl-L-alanyl-gamma-D-glutamyl-L-lysine + D-Alanyl-D-alanine <=> ADP + Orthophosphate + UDPMurNAc(oyl-L-Ala-D-gamma-Glu-L-Lys-D-Ala-D-Ala) (R04573, EC 6.3.2.10). Catalysed by UDP-N-acetylmuramoyl-tripeptide--D-alanyl-D-alanine ligase: murF.
* UDPMurNAc(oyl-L-Ala-D-gamma-Glu-L-Lys-D-Ala-D-Ala) <=> MurAc(oyl-L-Ala-D-gamma-Glu-L-Lys-D-Ala-D-Ala)-diphospho-undecaprenol. UDPMurNAc(oyl-L-Ala-D-gamma-Glu-L-Lys-D-Ala-D-Ala) + di-trans,poly-cis-Undecaprenyl phosphate <=> UMP + MurAc(oyl-L-Ala-D-gamma-Glu-L-Lys-D-Ala-D-Ala)-diphospho-undecaprenol (R05629, EC 2.7.8.13). Catalysed by phospho-N-acetylmuramoyl-pentapeptide-transferase: mraY.
* MurAc(oyl-L-Ala-D-gamma-Glu-L-Lys-D-Ala-D-Ala)-diphospho-undecaprenol <=> Undecaprenyl-diphospho-N-acetylmuramoyl-(N-acetylglucosamine)-L-alanyl-gamma-D-glutamyl-L-lysyl-D-alanyl-D-alanine. MurAc(oyl-L-Ala-D-gamma-Glu-L-Lys-D-Ala-D-Ala)-diphospho-undecaprenol + UDP-N-acetyl-alpha-D-glucosamine <=> Undecaprenyl-diphospho-N-acetylmuramoyl-(N-acetylglucosamine)-L-alanyl-gamma-D-glutamyl-L-lysyl-D-alanyl-D-alanine + UDP (R05662, EC 2.4.1.227). Catalysed by UDP-N-acetylglucosamine--N-acetylmuramyl-(pentapeptide) pyrophosphoryl-undecaprenol N-acetylglucosamine transferase: Glycosyltransferase of family GT28.
* XTP <=> Xanthosine 5'-phosphate. XTP + H2O <=> Xanthosine 5'-phosphate + Diphosphate (R02720, EC 3.6.1.66). Catalysed by XTP/dITP diphosphohydrolase: SynWH7803_0277.
* 5-Hydroxyindoleacetaldehyde <=> Serotonin. Serotonin + H2O + Oxygen <=> 5-Hydroxyindoleacetaldehyde + Ammonia + Hydrogen peroxide (R02908, EC 1.4.3.4). Catalysed by monoamine oxidase: SynWH7803_0067.
* Pantetheine <=> Pantetheine 4'-phosphate. ATP + Pantetheine <=> ADP + Pantetheine 4'-phosphate (R02971, EC 2.7.1.33). Catalysed by type III pantothenate kinase: SynWH7803_2173.
* N-Formyl-L-aspartate <=> L-Aspartate. N-Formyl-L-aspartate + H2O <=> Formate + L-Aspartate (R00526, EC 3.5.1.15). Catalysed by aspartoacylase: SynWH7803_2088.
* UDP-N-acetylmuramoyl-L-alanine <=> UDP-N-acetylmuramate. ATP + UDP-N-acetylmuramate + L-Alanine <=> ADP + Orthophosphate + UDP-N-acetylmuramoyl-L-alanine (R03193, EC 6.3.2.8). Catalysed by UDP-N-acetylmuramate--alanine ligase: murC (SynWH7803_0028).
* O-Acetyl-L-homoserine <=> L-Cystathionine. O-Acetyl-L-homoserine + L-Cysteine <=> L-Cystathionine + Acetate (R03217, EC 2.5.1.48). Catalysed by cystathionine gamma-synthase: metB.
* 4-Trimethylammoniobutanal <=> 4-Trimethylammoniobutanoate. 4-Trimethylammoniobutanal + NAD+ + H2O <=> 4-Trimethylammoniobutanoate + NADH + H+ (R03283, EC 1.2.1.3). Catalysed by aldehyde dehydrogenase (NAD+): SynWH7803_0544.
* 3'-AMP <=> Adenosine. 3'-AMP + H2O <=> Adenosine + Orthophosphate (R01562, EC 3.1.3.6). Catalysed by 5'/3'-nucleotidase: surE.
* 3'-UMP <=> Uridine. 3'-UMP + H2O <=> Uridine + Orthophosphate (R01877, EC 3.1.3.6). Catalysed by 5'/3'-nucleotidase: surE.
* Cyanate <=> Carbamate. Cyanate + H+ + HCO3- <=> CO2 + Carbamate (R03546, EC 4.2.1.104). Catalysed by cyanate lyase: cynS (SynWH7803_2495).
* Carbamate <=> Carbamoyl phosphate. ATP + Carbamate <=> ADP + Carbamoyl phosphate (R01395, EC 6.3.5.5). Catalysed by carbamoyl-phosphate synthase large subunit: carB; carbamoyl-phosphate synthase small subunit: carA.
* L-Selenocysteine <=> L-Alanine + Hydrogen selenide. L-Selenocysteine + Reduced acceptor <=> Hydrogen selenide + L-Alanine + Acceptor (R03599, EC 4.4.1.16). Catalysed by cysteine desulfurase / selenocysteine lyase: csd (SynWH7803_2147).
* Hydrogen selenide <=> Selenophosphoric acid. ATP + Hydrogen selenide + H2O <=> AMP + Selenophosphoric acid + Orthophosphate (R03595, EC 2.7.9.3). Catalysed by selenide, water dikinase: SynWH7803_0241.
* Aminoacetone <=> Methylglyoxal. Aminoacetone + H2O + Oxygen <=> Methylglyoxal + Ammonia + Hydrogen peroxide (R02529, EC 1.4.3.4). Catalysed by monoamine oxidase: SynWH7803_0067.
* Glutaminyl-tRNA <=> L-Glutamyl-tRNA(Gln). Glutaminyl-tRNA + L-Glutamate + Orthophosphate + ADP <=> L-Glutamyl-tRNA(Gln) + L-Glutamine + ATP + H2O (R03905, EC 6.3.5.7). Catalysed by aspartyl-tRNA(Asn)/glutamyl-tRNA(Gln) amidotransferase subunit A: gatA (SynWH7803_1066); aspartyl-tRNA(Asn)/glutamyl-tRNA(Gln) amidotransferase subunit B: gatB (SynWH7803_2385); aspartyl-tRNA(Asn)/glutamyl-tRNA(Gln) amidotransferase subunit C: gatC (SynWH7803_0338).
* 3'-CMP <=> Cytidine. 3'-CMP + H2O <=> Cytidine + Orthophosphate (R02370, EC 3.1.3.6). Catalysed by 5'/3'-nucleotidase: surE.
* 5-Hydroxyindoleacetaldehyde <=> 5-Hydroxyindoleacetate. 5-Hydroxyindoleacetaldehyde + NAD+ + H2O <=> 5-Hydroxyindoleacetate + H+ + NADH (R04903, EC 1.2.1.3). Catalysed by aldehyde dehydrogenase (NAD+): SynWH7803_0544.
* 5-Hydroxykynurenamine <=> 4,6-Dihydroxyquinoline. 5-Hydroxykynurenamine + H2O + Oxygen <=> 4,6-Dihydroxyquinoline + Ammonia + Hydrogen peroxide + H2O (R04908, EC 1.4.3.4). Catalysed by monoamine oxidase: SynWH7803_0067.
* Se-Methyl-L-selenocysteine <=> Methaneselenol. Se-Methyl-L-selenocysteine + H2O <=> Pyruvate + Ammonia + Methaneselenol (R09366, EC 4.4.1.1). Catalysed by cystathionine gamma-lyase: SynWH7803_0587.
* L-Selenocysteine <=> L-Selenocystathionine. O-Phosphorylhomoserine + L-Selenocysteine <=> L-Selenocystathionine + Orthophosphate (R04944, EC 2.5.1.48). Catalysed by cystathionine gamma-synthase: metB.
* Selenohomocysteine <=> L-Selenomethionine. Selenohomocysteine + 5-Methyltetrahydropteroyltri-L-glutamate <=> L-Selenomethionine + Tetrahydropteroyltri-L-glutamate (R09365, EC 2.1.1.13). Catalysed by 5-methyltetrahydrofolate--homocysteine methyltransferase: metH.
* L-Selenomethionine <=> Methaneselenol. L-Selenomethionine + H2O <=> Methaneselenol + Ammonia + 2-Oxobutanoate (R04770, EC 4.4.1.1). Catalysed by cystathionine gamma-lyase: SynWH7803_0587.
* L-Selenomethionine <=> Selenomethionyl-tRNA(Met). ATP + L-Selenomethionine + tRNA(Met) <=> AMP + Diphosphate + Selenomethionyl-tRNA(Met) (R04773, EC 6.1.1.10). Catalysed by methionyl-tRNA synthetase: metG (SynWH7803_1128).
* L-Selenocysteine <=> L-Selenocystathionine. O-Succinyl-L-homoserine + L-Selenocysteine <=> L-Selenocystathionine + Succinate (R04946, EC 2.5.1.48). Catalysed by cystathionine gamma-synthase: metB.
* Guanosine 3'-phosphate <=> Guanosine. Guanosine 3'-phosphate + H2O <=> Guanosine + Orthophosphate (R02148, EC 3.1.3.6). Catalysed by 5'/3'-nucleotidase: surE.
* trans-3-Chloroacrylic acid <=> trans-3-Chloroallyl aldehyde. trans-3-Chloroallyl aldehyde + H2O <=> trans-3-Chloroacrylic acid + 2 H+ (R05237, EC 1.2.1.3). Catalysed by aldehyde dehydrogenase (NAD+): SynWH7803_0544.
* trans-3-Chloroallyl aldehyde <=> trans-3-Chloro-2-propene-1-ol. trans-3-Chloro-2-propene-1-ol + NAD+ <=> trans-3-Chloroallyl aldehyde + NADH + H+ (R05233, EC 1.1.1.1). Catalysed by S-(hydroxymethyl)glutathione dehydrogenase / alcohol dehydrogenase: adhC.
* cis-3-Chloroacrylic acid <=> cis-3-Chloroallyl aldehyde. cis-3-Chloroallyl aldehyde + H2O <=> cis-3-Chloroacrylic acid + 2 H+ (R05238, EC 1.2.1.3). Catalysed by aldehyde dehydrogenase (NAD+): SynWH7803_0544.
* cis-3-Chloroallyl aldehyde <=> cis-3-Chloro-2-propene-1-ol. cis-3-Chloro-2-propene-1-ol + NAD+ <=> cis-3-Chloroallyl aldehyde + NADH + H+ (R05234, EC 1.1.1.1). Catalysed by S-(hydroxymethyl)glutathione dehydrogenase / alcohol dehydrogenase: adhC.
* Chloroacetic acid <=> Chloroacetaldehyde. Chloroacetaldehyde + NAD+ + H2O <=> Chloroacetic acid + NADH + H+ (R05286, EC 1.2.1.3). Catalysed by aldehyde dehydrogenase (NAD+): SynWH7803_0544.
* cis-2-Chloro-4-carboxymethylenebut-2-en-1,4-olide <=> 2-Chloromaleylacetate. cis-2-Chloro-4-carboxymethylenebut-2-en-1,4-olide + H2O <=> 2-Chloromaleylacetate (R05511, EC 3.1.1.45). Catalysed by carboxymethylenebutenolidase: SynWH7803_0144, SynWH7803_2450.
* Cobalt-precorrin 3 <=> Cobalt-precorrin 4. Cobalt-precorrin 3 + S-Adenosyl-L-methionine <=> Cobalt-precorrin 4 + S-Adenosyl-L-homocysteine (R05809, EC 2.1.1.131). Catalysed by cobalt-precorrin 5A hydrolase / cobalt-factor III methyltransferase / precorrin-3B C17-methyltransferase: cbiG.
* (R)-Lipoate <=> Lipoyl-AMP. ATP + (R)-Lipoate <=> Diphosphate + Lipoyl-AMP (R07770, EC 6.3.1.20). Catalysed by lipoate---protein ligase: lplA.
* 4-Fluoromuconolactone <=> 2-Maleylacetate. 4-Fluoromuconolactone + H2O <=> 2-Maleylacetate + Hydrofluoric acid (R08121, EC 3.1.1.45). Catalysed by carboxymethylenebutenolidase: SynWH7803_0144, SynWH7803_2450.
* Chlorophyll b <=> Chlorophyllide b. Chlorophyllide b + Phytyl diphosphate <=> Chlorophyll b + Diphosphate (R09067, EC 2.5.1.62). Catalysed by chlorophyll/bacteriochlorophyll a synthase: chlG.
* Linamarin <=> Acetone cyanohydrin. Linamarin + H2O <=> Acetone cyanohydrin + beta-D-Glucose (R10040, EC 3.2.1.21). Catalysed by beta-glucosidase: Beta-glycosidase of family GH3.
* (S)-2-Aminobutanoate <=> 2-Oxobutanoate. (S)-2-Aminobutanoate + 2-Oxoglutarate <=> 2-Oxobutanoate + L-Glutamate (R10991, EC 2.6.1.42). Catalysed by branched-chain amino acid aminotransferase: ilvE.
* gamma-L-Glutamyl-L-2-aminobutyrate <=> Ophthalmate. ATP + gamma-L-Glutamyl-L-2-aminobutyrate + Glycine <=> ADP + Orthophosphate + Ophthalmate (R10994, EC 6.3.2.3). Catalysed by glutathione synthase: gshB.
* (R)-Lipoate <=> Enzyme N6-(lipoyl)lysine. ATP + (R)-Lipoate + [Lipoyl-carrier protein]-L-lysine <=> Protein N6-(lipoyl)lysine + AMP + Diphosphate (R11143, EC 6.3.1.20). Catalysed by lipoate---protein ligase: lplA.
* Acyl-[acyl-carrier protein] <=> Acyl phosphate. Acyl-[acyl-carrier protein] + Orthophosphate <=> Acyl phosphate + Acyl-carrier protein (R12240, EC 2.3.1.274). Catalysed by phosphate acyltransferase: plsX (SynWH7803_2249).
* (R)-Lipoate <=> Lipoylprotein. ATP + (R)-Lipoate + Glycine cleavage system H <=> Lipoylprotein + AMP + Diphosphate (R12433, EC 6.3.1.20). Catalysed by lipoate---protein ligase: lplA.
* Dihydrolipoate <=> Dihydrolipoyl-AMP. ATP + Dihydrolipoate <=> Dihydrolipoyl-AMP + Diphosphate (R12434). Catalysed by lipoate---protein ligase: lplA.
* Daidzin <=> Daidzein. Daidzin + H2O <=> Daidzein + beta-D-Glucose (R13051, EC 3.2.1.21). Catalysed by beta-glucosidase: Beta-glycosidase of family GH3.
* Acyl-[acyl-carrier protein] + Malonyl-[acyl-carrier protein] <=> 3-Oxoacyl-[acyl-carrier protein] + CO2 + Acyl-carrier protein (R02768, EC 2.3.1.179). Catalysed by 3-oxoacyl-[acyl-carrier-protein] synthase II: fabF.

Other genes on the map
* apcA (SynWH7803_2026): Allophycocyanin alpha chain [K02092]
* apcB (SynWH7803_2027): Allophycocyanin beta chain [K02093]
* apcC (SynWH7803_2028): phycobilisome linker polypeptide, allophycocyanin-associated, core (LC 7.7) [K02094]
* apcD (SynWH7803_1288): Allophycocyanin alpha-B chain [K02095]
* apcE (SynWH7803_2025): anchor polypeptide LCM [K02096]
* apcE (SynWH7803_1346): Allophycocyanin beta-18 subunit [K02097]
* atpI (SynWH7803_2022): ATP synthase A chain [K02108]
* atpF (SynWH7803_2019): ATP synthase B chain [K02109]
* atpG (SynWH7803_2020): ATP synthase B' chain [K02109]
* atpH (SynWH7803_2021): ATP synthase C chain [K02110]
* atpA (SynWH7803_2017): ATP synthase alpha chain [K02111; EC 7.1.2.2, 7.2.2.1]
* atpB (SynWH7803_2000): ATP synthase beta chain [K02112; EC 7.1.2.2, 7.2.2.1]
* atpD (SynWH7803_2018): ATP synthase delta chain [K02113]
* atpE (SynWH7803_2001): ATP synthase epsilon chain [K02114]
* atpC (SynWH7803_2016): ATP synthase gamma chain [K02115]
* ctaD (SynWH7803_0714): Cytochrome c oxidase subunit I [K02274; EC 7.1.1.9]
* ctaD (SynWH7803_1872): Cytochrome c oxidase subunit I [K02274; EC 7.1.1.9]
* ctaC (SynWH7803_0715): Cytochrome c oxidase subunit II [K02275; EC 7.1.1.9]
* ctaC (SynWH7803_1871): Cytochrome c oxidase subunit II [K02275; EC 7.1.1.9]
* ctaE (SynWH7803_0713): Cytochrome c oxidase subunit III [K02276; EC 7.1.1.9]
* ctaE (SynWH7803_1873): Cytochrome c oxidase subunit III [K02276; EC 7.1.1.9]
* rpcA (SynWH7803_0479): R-phycocyanin II alpha chain [K02284]
* rpcB (SynWH7803_0480): R-phycocyanin II beta chain [K02285]
* mpeE (SynWH7803_0487): Phycobilisome linker polypeptide, C-phycoerythrin class II-associated [K02286]
* rpcE (SynWH7803_0477): Phycobilin lyase alpha subunit [K02288; EC 4.4.1.32]
* rpcF (SynWH7803_0476): Phycobilin lyase beta subunit [K02289; EC 4.4.1.32]
* cpcG2 (SynWH7803_0505): Phycobilisome rod-core linker polypeptide cpcG (L-RC 28.5) [K02290]
* cpcG1 (SynWH7803_2156): Phycobilisome rod-core linker polypeptide cpcG (L-RC 27.8) [K02290]
* nagB (SynWH7803_1974): Glucosamine-6-phosphate deaminase [K02564; EC 3.5.99.6]
* petA (SynWH7803_1851): Apocytochrome F [K02634]
* petB (SynWH7803_0533): Cytochrome b6 [K02635]
* petD (SynWH7803_0534): Cytochrome b6-f complex subunit 4 [K02637]
* petE (SynWH7803_0753): Plastocyanin [K02638]
* petF (SynWH7803_1242): Ferredoxin [K02639]
* petF (SynWH7803_1580): Ferredoxin [K02639]
* petF (SynWH7803_1979): Ferredoxin [K02639]
* petF (SynWH7803_2014): Ferredoxin [K02639]
* petG (SynWH7803_1595): Cytochrome b6-f complex subunit V [K02640]
* petH (SynWH7803_1560): Ferredoxin-NADP oxidoreductase [K02641; EC 1.18.1.2]
* petM (SynWH7803_1641): Cytochrome B6-F complex subunit VII [K02643]
* psaD (SynWH7803_0457): Photosystem I reaction center subunit II [K02692]
* psaE (SynWH7803_0540): Photosystem I reaction centre subunit IV [K02693]
* psaF (SynWH7803_1844): Photosystem I reaction centre PsaF protein [K02694]
* psaI (SynWH7803_0397): Photosystem I reaction center subunit VIII [K02696]
* psaJ (SynWH7803_1845): Photosystem I reaction centre subunit IX [K02697]
* psaK (SynWH7803_1224): Photosystem I reaction center subunit X, PsaK [K02698]
* psaL (SynWH7803_0396): Photosystem I reaction centre subunit XI [K02699]
* psaM (SynWH7803_0667): psaM photosystem I reaction centre subunit XII [K02700]
* psbB (SynWH7803_0518): Photosystem II P680 chlorophyll A apoprotein (CP-47 protein) [K02704]
* psbC (SynWH7803_1648): Photosystem II CP43 protein [K02705]
* psbE (SynWH7803_0249): Cytochrome b559 alpha subunit (PSII reaction center subunit V) [K02707]
* psbF (SynWH7803_0248): Cytochrome b559 beta subunit (PSII reaction center subunit VI) [K02708]
* psbH (SynWH7803_0313): Photosystem II reaction center H protein [K02709]
* psbI (SynWH7803_0310): Photosystem II reaction center I protein [K02710]
* psbJ (SynWH7803_0246): Photosystem II reaction center J protein [K02711]
* psbK (SynWH7803_0287): Photosystem II protein PsbK [K02712]
* psbL (SynWH7803_0247): Photosystem II protein reaction center L protein [K02713]
* psbM (SynWH7803_0520): Photosystem II reaction center M protein [K02714]
* psbO (SynWH7803_0353): Photosystem II manganese-stabilizing protein PsbO [K02716]
* psbP (SynWH7803_1524): Photosystem II PsbP protein [K02717]
* psbT (SynWH7803_0517): Photosystem II reaction center T protein [K02718]
* psbU (SynWH7803_2203): Photosystem II 12 kDa extrinsic PsbU protein [K02719]
* psbV (SynWH7803_1977): Cytochrome c-550 [K02720]
* psbX (SynWH7803_2130): Photosystem II PsbX protein [K02722]
* psbY (SynWH7803_1383): Photosystem II PsbY protein [K02723]
* psbZ (SynWH7803_0087): Photosystem II protein PsbZ (ycf9) [K02724]
* ftsI (SynWH7803_0633): Possible peptidoglycan synthetase [K03587; EC 3.4.16.4]
* petN (SynWH7803_1211): Cytochrome B6-F complex subunit VIII [K03689]
* ndh (SynWH7803_0345): NADH dehydrogenase [K03885; EC 1.6.5.9]
* Glycosyltransferase of family GT51 (SynWH7803_1341): modular; contains a C-terminal transpeptidase domain; probable murein polymerase [K05366; EC 2.4.99.28, 3.4.16.4]
* Glycosyltransferase of family GT51 (SynWH7803_1777): modular; contains a C-terminal transpeptidase domain; probable murein polymerase [K05366; EC 2.4.99.28, 3.4.16.4]
* cpeA (SynWH7803_0486): C-phycoerythrin class I alpha chain [K05376]
* mpeA (SynWH7803_0492): C-phycoerythrin class II alpha chain [K05376]
* cpeB (SynWH7803_0485): C-phycoerythrin class I beta chain [K05377]
* mpeB (SynWH7803_0493): C-phycoerythrin class II beta chain [K05377]
* cpeC (SynWH7803_0503): Phycobilisome linker polypeptide, C-phycoerythrin class I-associated [K05378]
* mpeD (SynWH7803_0502): Phycobilisome linker polypeptide, C-phycoerythrin-associated [K05379]
* cpeE (SynWH7803_0501): Phycobilisome linker polypeptide, C-phycoerythrin class I-associated [K05380]
* cpeR (SynWH7803_0497): C-phycoerythrin operon regulator [K05381]
* cpeS (SynWH7803_0499): Conserved hypothetical protein, CpeS homolog, phycoerythrin linker gene region [K05382]
* cpeT (SynWH7803_0498): Conserved hypothetical protein, CpeT homolog, phycoerythrin linker gene region [K05383]
* mpeU (SynWH7803_0489): Putative bilin biosynthesis protein, MpeV homolog [K05384]
* cpeY (SynWH7803_0491): Bilin biosynthesis protein CpeY [K05385]
* SynWH7803_0494: Possible bilin biosynthesis protein, CpeY family [K05385]
* cpeZ (SynWH7803_0488): Bilin biosynthesis protein CpeZ [K05386]
* SynWH7803_0051: Cell division protein FtsI / penicillin-binding protein 2 [K05515; EC 3.4.16.4]
* dacB (SynWH7803_1266): D-alanyl-D-alanine carboxypeptidase [K07259; EC 3.4.16.4, 3.4.21.-]
* SynWH7803_1316: D-alanyl-D-alanine carboxypeptidase [K07260; EC 3.4.17.14]
* psb27 (SynWH7803_0621): Photosystem II protein Psb27 [K08902]
* psb28 (SynWH7803_1355): Photosystem II reaction centre Psb28 protein [K08903]
* petJ (SynWH7803_0735): cytochrome C6 [K08906]
* petJ (SynWH7803_0752): Cytochrome C6 [K08906]
* petJ (SynWH7803_0984): Cytochrome C6 [K08906]

Name of this pathway: Metabolic pathways - Synechococcus sp. WH 7803
KEGG pathway syx01100

Modules complete in this genome
* Lysine biosynthesis, DAP aminotransferase pathway, aspartate => lysine (M00527)
* Valine/isoleucine biosynthesis, pyruvate => valine / 2-oxobutanoate => isoleucine (M00019)
* Cysteine biosynthesis, serine => cysteine (M00021)
* Ornithine biosynthesis, glutamate => ornithine (M00028)
* De novo purine biosynthesis, PRPP + glutamine => IMP (M00048)
* Adenine ribonucleotide biosynthesis, IMP => ADP,ATP (M00049)
* Guanine ribonucleotide biosynthesis, IMP => GDP,GTP (M00050)
* Pyrimidine ribonucleotide biosynthesis, UMP => UDP/UTP,CDP/CTP (M00052)
* beta-Oxidation, acyl-CoA synthesis (M00086)
* Polyamine biosynthesis, arginine => agmatine => putrescine => spermidine (M00133)
* CMP-KDO biosynthesis, ribulose-5P => CMP-KDO (M00063)
* NAD(P)H:quinone oxidoreductase, chloroplasts and cyanobacteria (M00145)
* Citrate cycle, first carbon oxidation, oxaloacetate => 2-oxoglutarate (M00010)
* Glycolysis, core module involving three-carbon compounds (M00002)
* Pentose phosphate pathway (Pentose phosphate cycle) (M00004)
* PRPP biosynthesis, ribose-5P => PRPP (M00005)
* Pentose phosphate pathway, oxidative phase, glucose-6P => ribulose-5P (M00006)
* NAD biosynthesis, aspartate => quinolinate => NAD (M00115)
* Pentose phosphate pathway, non-oxidative phase, fructose-6P => ribose-5P (M00007)
* Proline biosynthesis, glutamate => proline (M00015)
* Threonine biosynthesis, aspartate => homoserine => threonine (M00018)
* Coenzyme A biosynthesis, pantothenate => CoA (M00120)
* Heme biosynthesis, plants and bacteria, glutamate => heme (M00121)
* Biotin biosynthesis, pimeloyl-ACP/CoA => biotin (M00123)
* Lycopene biosynthesis, geranylgeranyl-PP => lycopene (M00097)
* Assimilatory sulfate reduction, sulfate => H2S (M00176)
* Cytochrome c oxidase, prokaryotes (M00155)
* UDP-Glc biosynthesis, Glc => UDP-Glc (M00549)
* Glycine cleavage system (M00621)
* Assimilatory nitrate reduction, nitrate => ammonia (M00531)
* Isoleucine biosynthesis, threonine => 2-oxobutanoate => isoleucine (M00570)
* Pimeloyl-ACP biosynthesis, BioC-BioH pathway, malonyl-ACP => pimeloyl-ACP (M00572)
* F-type ATPase, prokaryotes and chloroplasts (M00157)
* Leucine biosynthesis, 2-oxoisovalerate => 2-oxoisocaproate (M00432)
* Fatty acid biosynthesis, initiation (M00082)
* Fatty acid biosynthesis, elongation (M00083)
* Photosystem II (M00161)
* Pyruvate oxidation, pyruvate => acetyl-CoA (M00307)
* Photosystem I (M00163)
* Reductive pentose phosphate cycle (Calvin cycle) (M00165)
* Arginine biosynthesis, ornithine => arginine (M00844)
* dTDP-L-Rha biosynthesis, Glc-1P => dTDP-L-Rha (M00793)
* Glycogen biosynthesis, glucose-1P => glycogen/starch (M00854)
* Lipoic acid biosynthesis, plants and bacteria, octanoyl-ACP => dihydrolipoyl-E2/H (M00881)
* Molybdenum cofactor biosynthesis, GTP => molybdenum cofactor (M00880)
* UDP-GlcNAc biosynthesis, prokaryotes, Fru-6P => UDP-GlcNAc (M00909)
* UDP-MurNAc biosynthesis, Fru-6P => UDP-MurNAc (M00995)
* GDP-L-Fuc biosynthesis, GDP-Man => GDP-L-Fuc (M01016)
* PreQ1 biosynthesis, GTP => 7-Aminomethyl-7-deazaguanine (M00988)
* UDP-GlcA/GalA biosynthesis, UDP-Glc => UDP-GlcA => UDP-GalA (M00999)
* Sulfoquinovosyldiacylglycerol (SQDG) biosynthesis, glucose-1P => SQDG (M01048)
* Zeaxanthin biosynthesis, lycopene => beta-carotene => zeaxanthin (M01045)

Related pathways
* Glycolysis / Gluconeogenesis; Citrate cycle (TCA cycle); Pentose phosphate pathway; Pentose and glucuronate interconversions; Fructose and mannose metabolism; Galactose metabolism; Ascorbate and aldarate metabolism; Fatty acid biosynthesis; Fatty acid degradation; Ubiquinone and other terpenoid-quinone biosynthesis; Oxidative phosphorylation; Photosynthesis; Photosynthesis - antenna proteins; Arginine biosynthesis; Purine metabolism; Pyrimidine metabolism; Alanine, aspartate and glutamate metabolism; Glycine, serine and threonine metabolism; Monobactam biosynthesis; Cysteine and methionine metabolism; Valine, leucine and isoleucine degradation; Valine, leucine and isoleucine biosynthesis; Lysine biosynthesis; Lysine degradation; Arginine and proline metabolism; Carbapenem biosynthesis; Histidine metabolism; Tyrosine metabolism; Phenylalanine metabolism; Chlorocyclohexane and chlorobenzene degradation; Fluorobenzoate degradation; Tryptophan metabolism; Phenylalanine, tyrosine and tryptophan biosynthesis; Novobiocin biosynthesis; beta-Alanine metabolism; Taurine and hypotaurine metabolism; Selenocompound metabolism; Cyanoamino acid metabolism; D-Amino acid metabolism; Glutathione metabolism; Starch and sucrose metabolism; Other glycan degradation; Amino sugar and nucleotide sugar metabolism; Streptomycin biosynthesis; Polyketide sugar unit biosynthesis; Acarbose and validamycin biosynthesis; Lipopolysaccharide biosynthesis; O-Antigen nucleotide sugar biosynthesis; O-Antigen repeat unit biosynthesis; Exopolysaccharide biosynthesis; Peptidoglycan biosynthesis; Teichoic acid biosynthesis; Glycerolipid metabolism; Inositol phosphate metabolism; Glycerophospholipid metabolism; Sphingolipid metabolism; Pyruvate metabolism; Toluene degradation; Chloroalkane and chloroalkene degradation; Naphthalene degradation; Aminobenzoate degradation; Glyoxylate and dicarboxylate metabolism; Propanoate metabolism; C5-Branched dibasic acid metabolism; One carbon pool by folate; Methane metabolism; Carbon fixation by Calvin cycle; Thiamine metabolism; Riboflavin metabolism; Vitamin B6 metabolism; Nicotinate and nicotinamide metabolism; Pantothenate and CoA biosynthesis; Biotin metabolism; Lipoic acid metabolism; Folate biosynthesis; Porphyrin metabolism; Terpenoid backbone biosynthesis; Carotenoid biosynthesis; Pinene, camphor and geraniol degradation; Nitrogen metabolism; Sulfur metabolism; Degradation of flavonoids; Biosynthesis of various plant secondary metabolites
